A KEGG organism pathway
Organism: Lacticaseibacillus paracasei BL23 (Prokaryotes > Bacteria > Bacilli > Lacticaseibacillus) (part 5 of 5)
Derived from the reference map by orthology, which does not show that the pathway is active here.

Further reactions:
- sn-Glycerol 3-phosphate <=> Glycerone phosphate. sn-Glycerol 3-phosphate + NAD+ <=> Glycerone phosphate + NADH + H+ (R00842, EC 1.1.1.94). Catalysed by glycerol-3-phosphate dehydrogenase (NAD(P)+): gpsA (LCABL_10610).
- sn-Glycerol 3-phosphate <=> Glycerone phosphate. sn-Glycerol 3-phosphate + NADP+ <=> Glycerone phosphate + NADPH + H+ (R00844, EC 1.1.1.94). Catalysed by glycerol-3-phosphate dehydrogenase (NAD(P)+): gpsA.
- sn-Glycerol 3-phosphate <=> Glycerone phosphate. sn-Glycerol 3-phosphate + Oxygen <=> Glycerone phosphate + Hydrogen peroxide (R00846, EC 1.1.3.21). Catalysed by alpha-glycerophosphate oxidase: glpD (LCABL_07220).
- sn-Glycerol 3-phosphate <=> Glycerol. ATP + Glycerol <=> ADP + sn-Glycerol 3-phosphate (R00847, EC 2.7.1.30). Catalysed by glycerol kinase: glpK (LCABL_07240), glpK (LCABL_28240).
- sn-Glycerol 3-phosphate <=> 1-Acyl-sn-glycerol 3-phosphate. Acyl phosphate + sn-Glycerol 3-phosphate <=> 1-Acyl-sn-glycerol 3-phosphate + Orthophosphate (R12241, EC 2.3.1.275). Catalysed by acyl phosphate:glycerol-3-phosphate acyltransferase: LCABL_16310.
- 1,2-Diacyl-sn-glycerol <=> Phosphatidate. ATP + 1,2-Diacyl-sn-glycerol <=> ADP + Phosphatidate (R02240, EC 2.7.1.107). Catalysed by diacylglycerol kinase (ATP): LCABL_12250.
- Diglucosyldiacylglycerol <=> Glycerophosphoglycoglycerolipid. Phosphatidylglycerol + Diglucosyldiacylglycerol <=> 1,2-Diacyl-sn-glycerol + Glycerophosphoglycoglycerolipid (R05081, EC 2.7.8.20). Catalysed by lipoteichoic acid synthase: yfnI (LCABL_09330), LCABL_12830.
- 1,2-Diacyl-sn-glycerol <=> 1,2-Diacyl-3-alpha-D-glucosyl-sn-glycerol. UDP-glucose + 1,2-Diacyl-sn-glycerol <=> UDP + 1,2-Diacyl-3-alpha-D-glucosyl-sn-glycerol (R10850, EC 2.4.1.337). Catalysed by 1,2-diacylglycerol 3-alpha-glucosyltransferase: rfaG (LCABL_09270).
- alpha-Kojibiosyldiacylglycerol <=> Glycerophosphoglycoglycerolipid. Phosphatidylglycerol + alpha-Kojibiosyldiacylglycerol <=> 1,2-Diacyl-sn-glycerol + Glycerophosphoglycoglycerolipid (R10849, EC 2.7.8.20). Catalysed by lipoteichoic acid synthase: yfnI, LCABL_12830.
- N-Acetyl-D-glucosamine 6-phosphate <=> D-Glucosamine 6-phosphate. N-Acetyl-D-glucosamine 6-phosphate + H2O <=> D-Glucosamine 6-phosphate + Acetate (R02059, EC 3.5.1.25). Catalysed by N-acetylglucosamine-6-phosphate deacetylase: nagA (LCABL_02900), nagA (LCABL_20280).
- N-Acetyl-D-glucosamine 6-phosphate <=> N-Acetylmuramic acid 6-phosphate. (R)-Lactate + N-Acetyl-D-glucosamine 6-phosphate <=> N-Acetylmuramic acid 6-phosphate + H2O (R08555, EC 4.2.1.126). Catalysed by N-acetylmuramic acid 6-phosphate etherase: murQ (LCABL_29730).
- Lactosylceramide <=> Globotriaosylceramide. H2O + Globotriaosylceramide <=> D-Galactose + Lactosylceramide (R05961, EC 3.2.1.22). Catalysed by alpha-galactosidase: galA, agaS.
- Globotriaosylceramide <=> Globoside. H2O + Globoside <=> N-Acetyl-D-galactosamine + Globotriaosylceramide (R05963, EC 3.2.1.52). Catalysed by hexosaminidase: glcNAcase.
- GM3 <=> GM2. GM2 + H2O <=> GM3 + N-Acetyl-D-galactosamine (R06004, EC 3.2.1.52). Catalysed by hexosaminidase: glcNAcase.
- 5-Dehydro-4-deoxy-D-glucuronate <=> (4S)-4,6-Dihydroxy-2,5-dioxohexanoate (R04383, EC 5.3.1.17). Catalysed by 4-deoxy-L-threo-5-hexosulose-uronate ketol-isomerase: kduI (LCABL_28610).
- CDP-diacylglycerol <=> Phosphatidylglycerophosphate. CDP-diacylglycerol + sn-Glycerol 3-phosphate <=> CMP + Phosphatidylglycerophosphate (R01801, EC 2.7.8.5). Catalysed by CDP-diacylglycerol---glycerol-3-phosphate 3-phosphatidyltransferase: pgsA (LCABL_10340).
- Phosphatidylglycerophosphate <=> Phosphatidylglycerol. Phosphatidylglycerophosphate + H2O <=> Phosphatidylglycerol + Orthophosphate (R02029, EC 3.1.3.27). Catalysed by phosphatidylglycerophosphatase: LCABL_19090.
- Cardiolipin <=> Phosphatidylglycerol. 2 Phosphatidylglycerol <=> Cardiolipin + Glycerol (R07390, EC 2.7.8.-). Catalysed by cardiolipin synthase A/B: ywnE (LCABL_14930), cls2 (LCABL_16880).
- D-Glucose 6-phosphate <=> D-Glucose. ATP + D-Glucose <=> ADP + D-Glucose 6-phosphate (R00299, EC 2.7.1.2). Catalysed by glucokinase: glk.
- D-Glucose 6-phosphate <=> D-Fructose 6-phosphate (R00771, EC 5.3.1.9). Catalysed by glucose-6-phosphate isomerase: pgi.
- Lactosylceramide sulfate <=> Gangliotriaosylceramide-II3 sulfate. Gangliotriaosylceramide-II3 sulfate + H2O <=> Lactosylceramide sulfate + N-Acetyl-D-galactosamine (R12963, EC 3.2.1.52). Catalysed by hexosaminidase: glcNAcase.
- Cys-Gly <=> Glycine + L-Cysteine. Cys-Gly + H2O <=> L-Cysteine + Glycine (R00899, EC 3.4.11.2). Catalysed by aminopeptidase N: pepN (LCABL_05340).
- Glutathione <=> R-S-Glutathione. RX + Glutathione <=> Halide + R-S-Glutathione (R03522, EC 2.5.1.18). Catalysed by glutathione S-transferase: gst (LCABL_14360).
- R-S-Cysteinylglycine <=> S-Substituted L-cysteine. R-S-Cysteinylglycine + H2O <=> S-Substituted L-cysteine + Glycine (R04951, EC 3.4.11.2). Catalysed by aminopeptidase N: pepN.
- Glutathione disulfide <=> Glutathione. 2 Glutathione + NADP+ <=> Glutathione disulfide + NADPH + H+ (R00115, EC 1.8.1.7). Catalysed by glutathione reductase (NADPH): gshR (LCABL_23620), gshR (LCABL_27950).
- Glutathione disulfide <=> Glutathione. Hydrogen peroxide + 2 Glutathione <=> Glutathione disulfide + 2 H2O (R00274, EC 1.11.1.9). Catalysed by glutathione peroxidase: bsaA (LCABL_10060).
- L-Fuculose 1-phosphate <=> Glycerone phosphate. L-Fuculose 1-phosphate <=> Glycerone phosphate + (S)-Lactaldehyde (R02262, EC 4.1.2.17). Catalysed by L-fuculose-phosphate aldolase: LCABL_28390.
- Peptide <=> L-Proline. Peptide + H2O <=> L-Proline + Peptide (R00135, EC 3.4.11.5). Catalysed by proline iminopeptidase: pepR1 (LCABL_08170), pepL (LCABL_21440), pepR (LCABL_21620), pepI (LCABL_27700).
- 4-Hydroxy-2-oxoglutarate <=> Glyoxylate. 4-Hydroxy-2-oxoglutarate <=> Pyruvate + Glyoxylate (R00470, EC 4.1.3.42). Catalysed by 2-dehydro-3-deoxyphosphogluconate aldolase / (4S)-4-hydroxy-2-oxoglutarate aldolase: eda-1.
- L-Asparagine <=> L-Aspartate. L-Asparagine + H2O <=> L-Aspartate + Ammonia (R00485, EC 3.5.1.1). Catalysed by L-asparaginase: asnA1 (LCABL_24350).
- L-Asparagine <=> L-Aspartate. ATP + L-Aspartate + L-Glutamine + H2O <=> AMP + Diphosphate + L-Asparagine + L-Glutamate (R00578, EC 6.3.5.4). Catalysed by asparagine synthase (glutamine-hydrolysing): asnH (LCABL_23430).
- ITP <=> IDP. ATP + IDP <=> ADP + ITP (R00722, EC 2.7.4.6). Catalysed by nucleoside-diphosphate kinase: ndk.
- Ethanol <=> Acetaldehyde. Ethanol + NAD+ <=> Acetaldehyde + NADH + H+ (R00754, EC 1.1.1.1). Catalysed by acetaldehyde dehydrogenase / alcohol dehydrogenase: adhE.
- Maltose 6'-phosphate <=> D-Glucose 6-phosphate. H2O + Maltose 6'-phosphate <=> D-Glucose + D-Glucose 6-phosphate (R00838, EC 3.2.1.122). Catalysed by maltose-6'-phosphate glucosidase: glvA-3.
- D-Ribose <=> D-Ribose 5-phosphate. ATP + D-Ribose <=> ADP + D-Ribose 5-phosphate (R01051, EC 2.7.1.15). Catalysed by ribokinase: rbsK (LCABL_03260).
- ADP-ribose <=> D-Ribose 5-phosphate. ADP-ribose + H2O <=> AMP + D-Ribose 5-phosphate (R01054, EC 3.6.1.13, 3.6.1.-). Catalysed by ADP-ribose diphosphatase: nudF (LCABL_15170), nudF (LCABL_16600).
- Butanal <=> Butanoyl-CoA. Butanal + CoA + NAD+ <=> Butanoyl-CoA + NADH + H+ (R01172, EC 1.2.1.10). Catalysed by acetaldehyde dehydrogenase / alcohol dehydrogenase: adhE.
- Butanoylphosphate <=> Butanoyl-CoA. Butanoyl-CoA + Orthophosphate <=> CoA + Butanoylphosphate (R01174, EC 2.3.1.19). Catalysed by phosphate butyryltransferase: ptb (LCABL_16710).
- Cob(I)alamin <=> Cobamide coenzyme. ATP + Cob(I)alamin <=> Triphosphate + Cobamide coenzyme (R01492, EC 2.5.1.17). Catalysed by cob(I)alamin adenosyltransferase: yvqK.
- Butanoylphosphate <=> Butanoic acid. ATP + Butanoic acid <=> ADP + Butanoylphosphate (R01688, EC 2.7.2.7). Catalysed by butyrate kinase: buk (LCABL_16700).
- D-Mannitol 1-phosphate <=> D-Fructose 6-phosphate. D-Mannitol 1-phosphate + NAD+ <=> D-Fructose 6-phosphate + NADH + H+ (R00758, EC 1.1.1.17). Catalysed by mannitol-1-phosphate 5-dehydrogenase: LCABL_04520, mtlD (LCABL_31030).
- (S)-Lactaldehyde <=> (S)-Lactate. (S)-Lactaldehyde + NAD+ + H2O <=> (S)-Lactate + NADH + H+ (R01446, EC 1.2.1.22). Catalysed by lactaldehyde dehydrogenase / glycolaldehyde dehydrogenase: aldA.
- Nicotinamide-beta-riboside <=> Nicotinamide. Nicotinamide-beta-riboside + Orthophosphate <=> Nicotinamide + alpha-D-Ribose 1-phosphate (R02294, EC 2.4.2.1). Catalysed by purine-nucleoside phosphorylase: deoD.
- Nicotinamide D-ribonucleotide <=> NAD+. ATP + Nicotinamide D-ribonucleotide <=> Diphosphate + NAD+ (R00137, EC 2.7.7.18). Catalysed by nicotinate-nucleotide adenylyltransferase: nadD.
- Deoxycytidine <=> Deoxyuridine. Deoxycytidine + H2O <=> Deoxyuridine + Ammonia (R02485, EC 3.5.4.5). Catalysed by cytidine deaminase: cdd.
- Deoxyuridine <=> dUMP. ATP + Deoxyuridine <=> ADP + dUMP (R02099, EC 2.7.1.21). Catalysed by thymidine kinase: tdk.
- Deoxyuridine <=> Uracil. Deoxyuridine + Orthophosphate <=> Uracil + 2-Deoxy-D-ribose 1-phosphate (R02484, EC 2.4.2.2, 2.4.2.3, 2.4.2.1). Catalysed by pyrimidine-nucleoside phosphorylase: pdp; uridine phosphorylase: udp; purine-nucleoside phosphorylase: deoD.
- Mannitol <=> D-Mannitol 1-phosphate. Protein N(pi)-phospho-L-histidine + Mannitol <=> Protein histidine + D-Mannitol 1-phosphate (R02704, EC 2.7.1.197). Catalysed by mannitol PTS system EIIA component: pts2A (LCABL_31040); mannitol PTS system EIICBA or EIICB component: mtlA (LCABL_04510), pts2CB (LCABL_31060).
- beta-D-Fructose 6-phosphate <=> alpha-D-Glucose 6-phosphate. alpha-D-Glucose 6-phosphate <=> beta-D-Fructose 6-phosphate (R02740, EC 5.3.1.9). Catalysed by glucose-6-phosphate isomerase: pgi.
- 2-Deoxy-D-ribose 1-phosphate <=> 2-Deoxy-D-ribose 5-phosphate (R02749, EC 5.4.2.7). Catalysed by phosphopentomutase: deoB.
- 2-Deoxy-D-ribose 5-phosphate <=> D-Glyceraldehyde 3-phosphate. 2-Deoxy-D-ribose 5-phosphate <=> D-Glyceraldehyde 3-phosphate + Acetaldehyde (R01066, EC 4.1.2.4). Catalysed by deoxyribose-phosphate aldolase: deoC (LCABL_00070), deoC (LCABL_02740), deoC (LCABL_06340).
- 2-Deoxy-D-ribose 5-phosphate <=> Deoxyribose. 2-Deoxy-D-ribose 5-phosphate + ADP <=> Deoxyribose + ATP (R02750, EC 2.7.1.15). Catalysed by ribokinase: rbsK.
- 3-Oxoacyl-[acyl-carrier protein] <=> (3R)-3-Hydroxyacyl-[acyl-carrier protein]. (3R)-3-Hydroxyacyl-[acyl-carrier protein] + NADP+ <=> 3-Oxoacyl-[acyl-carrier protein] + NADPH + H+ (R02767, EC 1.1.1.100). Catalysed by 3-oxoacyl-[acyl-carrier protein] reductase: fabG.
- (3R)-3-Hydroxyacyl-[acyl-carrier protein] <=> trans-2,3-Dehydroacyl-[acyl-carrier protein]. (3R)-3-Hydroxyacyl-[acyl-carrier protein] <=> trans-2,3-Dehydroacyl-[acyl-carrier protein] + H2O (R10208, EC 4.2.1.59). Catalysed by 3-hydroxyacyl-[acyl-carrier-protein] dehydratase: fabZ.
- UDP-N-acetylmuramoyl-L-alanine <=> UDP-N-acetylmuramoyl-L-alanyl-D-glutamate. ATP + UDP-N-acetylmuramoyl-L-alanine + D-Glutamate <=> ADP + Orthophosphate + UDP-N-acetylmuramoyl-L-alanyl-D-glutamate (R02783, EC 6.3.2.9). Catalysed by UDP-N-acetylmuramoylalanine--D-glutamate ligase: murD (LCABL_15010).
- UDP-N-acetylmuramoyl-L-alanyl-gamma-D-glutamyl-L-lysine <=> UDPMurNAc(oyl-L-Ala-D-gamma-Glu-L-Lys-D-Ala-D-Ala). ATP + UDP-N-acetylmuramoyl-L-alanyl-gamma-D-glutamyl-L-lysine + D-Alanyl-D-alanine <=> ADP + Orthophosphate + UDPMurNAc(oyl-L-Ala-D-gamma-Glu-L-Lys-D-Ala-D-Ala) (R04573, EC 6.3.2.10). Catalysed by UDP-N-acetylmuramoyl-tripeptide--D-alanyl-D-alanine ligase: murF.
- UDPMurNAc(oyl-L-Ala-D-gamma-Glu-L-Lys-D-Ala-D-Ala) <=> MurAc(oyl-L-Ala-D-gamma-Glu-L-Lys-D-Ala-D-Ala)-diphospho-undecaprenol. UDPMurNAc(oyl-L-Ala-D-gamma-Glu-L-Lys-D-Ala-D-Ala) + di-trans,poly-cis-Undecaprenyl phosphate <=> UMP + MurAc(oyl-L-Ala-D-gamma-Glu-L-Lys-D-Ala-D-Ala)-diphospho-undecaprenol (R05629, EC 2.7.8.13). Catalysed by phospho-N-acetylmuramoyl-pentapeptide-transferase: mraY.
- MurAc(oyl-L-Ala-D-gamma-Glu-L-Lys-D-Ala-D-Ala)-diphospho-undecaprenol <=> Undecaprenyl-diphospho-N-acetylmuramoyl-(N-acetylglucosamine)-L-alanyl-gamma-D-glutamyl-L-lysyl-D-alanyl-D-alanine. MurAc(oyl-L-Ala-D-gamma-Glu-L-Lys-D-Ala-D-Ala)-diphospho-undecaprenol + UDP-N-acetyl-alpha-D-glucosamine <=> Undecaprenyl-diphospho-N-acetylmuramoyl-(N-acetylglucosamine)-L-alanyl-gamma-D-glutamyl-L-lysyl-D-alanyl-D-alanine + UDP (R05662, EC 2.4.1.227). Catalysed by UDP-N-acetylglucosamine--N-acetylmuramyl-(pentapeptide) pyrophosphoryl-undecaprenol N-acetylglucosamine transferase: murG.
- Undecaprenyl-diphospho-N-acetylmuramoyl-(N-acetylglucosamine)-L-alanyl-gamma-D-glutamyl-L-lysyl-D-alanyl-D-alanine <=> Undecaprenyl-diphospho-N-acetylmuramoyl-(N-acetylglucosamine)-L-alanyl-D-isoglutaminyl-L-lysyl-D-alanyl-D-alanine. ATP + Undecaprenyl-diphospho-N-acetylmuramoyl-(N-acetylglucosamine)-L-alanyl-gamma-D-glutamyl-L-lysyl-D-alanyl-D-alanine + Ammonia <=> ADP + Orthophosphate + Undecaprenyl-diphospho-N-acetylmuramoyl-(N-acetylglucosamine)-L-alanyl-D-isoglutaminyl-L-lysyl-D-alanyl-D-alanine (R05030, EC 6.3.5.13). Catalysed by lipid II isoglutaminyl synthase (glutamine-hydrolysing): cobQ (LCABL_01970); lipid II isoglutaminyl synthase (glutamine-hydrolysing): murC (LCABL_13750).
- L-Sorbose <=> Sorbose 1-phosphate. Protein N(pi)-phospho-L-histidine + L-Sorbose <=> Protein histidine + Sorbose 1-phosphate (R04076, EC 2.7.1.206). Catalysed by sorbose PTS system EIIA component: sorA (LCABL_04250); sorbose PTS system EIIB component: sorB (LCABL_04260); sorbose PTS system EIIC component: sorC (LCABL_04270); sorbose PTS system EIID component: sorD (LCABL_04280).
- Pantetheine <=> Pantetheine 4'-phosphate. ATP + Pantetheine <=> ADP + Pantetheine 4'-phosphate (R02971, EC 2.7.1.33). Catalysed by type I pantothenate kinase: coaA.
- 3-Mercaptolactate <=> Mercaptopyruvate. 3-Mercaptolactate + NAD+ <=> Mercaptopyruvate + NADH + H+ (R03104, EC 1.1.1.27). Catalysed by L-lactate dehydrogenase: ldh, hicD3.
- UDP-N-acetylmuramoyl-L-alanine <=> UDP-N-acetylmuramate. ATP + UDP-N-acetylmuramate + L-Alanine <=> ADP + Orthophosphate + UDP-N-acetylmuramoyl-L-alanine (R03193, EC 6.3.2.8). Catalysed by UDP-N-acetylmuramate--alanine ligase: murC (LCABL_19300).
- 2-Carboxy-2,5-dihydro-5-oxofuran-2-acetate <=> 2-Oxo-2,3-dihydrofuran-5-acetate. 2-Carboxy-2,5-dihydro-5-oxofuran-2-acetate <=> 2-Oxo-2,3-dihydrofuran-5-acetate + CO2 (R03470, EC 4.1.1.44). Catalysed by 4-carboxymuconolactone decarboxylase: yphJ (LCABL_14330).
- 2',3'-Cyclic AMP <=> 3'-AMP. 2',3'-Cyclic AMP + H2O <=> 3'-AMP (R03537, EC 3.1.4.16). Catalysed by 2',3'-cyclic-nucleotide 2'-phosphodiesterase / 3'-nucleotidase: ycjM (LCABL_15800).
- 3'-AMP <=> Adenosine. 3'-AMP + H2O <=> Adenosine + Orthophosphate (R01562, EC 3.1.3.6). Catalysed by 2',3'-cyclic-nucleotide 2'-phosphodiesterase / 3'-nucleotidase: ycjM.
- 2',3'-Cyclic UMP <=> 3'-UMP. 2',3'-Cyclic UMP + H2O <=> 3'-UMP (R03538, EC 3.1.4.16). Catalysed by 2',3'-cyclic-nucleotide 2'-phosphodiesterase / 3'-nucleotidase: ycjM.
- 3'-UMP <=> Uridine. 3'-UMP + H2O <=> Uridine + Orthophosphate (R01877, EC 3.1.3.6). Catalysed by 2',3'-cyclic-nucleotide 2'-phosphodiesterase / 3'-nucleotidase: ycjM.
- Carbamate <=> Carbamoyl phosphate. ATP + Carbamate <=> ADP + Carbamoyl phosphate (R01395, EC 6.3.5.5). Catalysed by carbamoyl-phosphate synthase large subunit: carB; carbamoyl-phosphate synthase small subunit: pyrAA.
- L-Selenocysteine <=> L-Alanine + Hydrogen selenide. L-Selenocysteine + Reduced acceptor <=> Hydrogen selenide + L-Alanine + Acceptor (R03599, EC 4.4.1.16). Catalysed by cysteine desulfurase / selenocysteine lyase: csd1 (LCABL_14040).
- Selenophosphoric acid <=> L-Selenocysteinyl-tRNA(Sec). L-Seryl-tRNA(Sec) + Selenophosphoric acid <=> L-Selenocysteinyl-tRNA(Sec) + Orthophosphate (R08219, EC 2.9.1.1). Catalysed by L-seryl-tRNA(Ser) seleniumtransferase: selA (LCABL_28920).
- Glutaminyl-tRNA <=> L-Glutamyl-tRNA(Gln). Glutaminyl-tRNA + L-Glutamate + Orthophosphate + ADP <=> L-Glutamyl-tRNA(Gln) + L-Glutamine + ATP + H2O (R03905, EC 6.3.5.7). Catalysed by aspartyl-tRNA(Asn)/glutamyl-tRNA(Gln) amidotransferase subunit A: gatA (LCABL_12230); aspartyl-tRNA(Asn)/glutamyl-tRNA(Gln) amidotransferase subunit B: gatB (LCABL_12240); aspartyl-tRNA(Asn)/glutamyl-tRNA(Gln) amidotransferase subunit C: gatC (LCABL_12220).
- L-Glutamyl-tRNA(Gln) <=> L-Glutamate. ATP + L-Glutamate + tRNA(Gln) <=> AMP + Diphosphate + L-Glutamyl-tRNA(Gln) (R03651, EC 6.1.1.24). Catalysed by nondiscriminating glutamyl-tRNA synthetase: gltX.
- 2',3'-Cyclic CMP <=> 3'-CMP. 2',3'-Cyclic CMP + H2O <=> 3'-CMP (R03929, EC 3.1.4.16). Catalysed by 2',3'-cyclic-nucleotide 2'-phosphodiesterase / 3'-nucleotidase: ycjM.
- 3'-CMP <=> Cytidine. 3'-CMP + H2O <=> Cytidine + Orthophosphate (R02370, EC 3.1.3.6). Catalysed by 2',3'-cyclic-nucleotide 2'-phosphodiesterase / 3'-nucleotidase: ycjM.
- Globoside <=> alpha-D-Galactosyl-(1->4)-beta-D-galactosyl-(1->4)-beta-D-glucosyl-(1<->1)-ceramide. alpha-D-Galactosyl-(1->4)-beta-D-galactosyl-(1->4)-beta-D-glucosyl-(1<->1)-ceramide + N-Acetyl-D-galactosamine <=> Globoside + H2O (R04184, EC 3.2.1.52). Catalysed by hexosaminidase: glcNAcase.
- alpha-D-Galactosyl-(1->4)-beta-D-galactosyl-(1->4)-beta-D-glucosyl-(1<->1)-ceramide <=> Lactosylceramide. alpha-D-Galactosyl-(1->4)-beta-D-galactosyl-(1->4)-beta-D-glucosyl-(1<->1)-ceramide + H2O <=> D-Galactose + Lactosylceramide (R03618, EC 3.2.1.22). Catalysed by alpha-galactosidase: galA, agaS.
- N-Acetyl-D-galactosaminyl-(N-acetylneuraminyl)-D-galactosyl-D-glucosylceramide <=> GM3. N-Acetyl-D-galactosaminyl-(N-acetylneuraminyl)-D-galactosyl-D-glucosylceramide + H2O <=> GM3 + N-Acetyl-D-galactosamine (R04586, EC 3.2.1.52). Catalysed by hexosaminidase: glcNAcase.
- L-Selenocystathionine <=> Selenohomocysteine. L-Selenocystathionine + H2O <=> Selenohomocysteine + Ammonia + Pyruvate (R04941, EC 4.4.1.13). Catalysed by cysteine-S-conjugate beta-lyase: metB; cysteine-S-conjugate beta-lyase: PatB, metC2, malY.
- Selenohomocysteine <=> L-Selenomethionine. Selenohomocysteine + 5-Methyltetrahydropteroyltri-L-glutamate <=> L-Selenomethionine + Tetrahydropteroyltri-L-glutamate (R09365, EC 2.1.1.14). Catalysed by 5-methyltetrahydropteroyltriglutamate--homocysteine methyltransferase: metE.
- L-Selenomethionine <=> Selenomethionyl-tRNA(Met). ATP + L-Selenomethionine + tRNA(Met) <=> AMP + Diphosphate + Selenomethionyl-tRNA(Met) (R04773, EC 6.1.1.10). Catalysed by methionyl-tRNA synthetase: metS (LCABL_27690).
- GA2 <=> Lactosylceramide. GA2 + H2O <=> Lactosylceramide + N-Acetyl-D-galactosamine (R03492, EC 3.2.1.52). Catalysed by hexosaminidase: glcNAcase.
- 2',3'-Cyclic GMP <=> Guanosine 3'-phosphate. 2',3'-Cyclic GMP + H2O <=> Guanosine 3'-phosphate (R05135, EC 3.1.4.16). Catalysed by 2',3'-cyclic-nucleotide 2'-phosphodiesterase / 3'-nucleotidase: ycjM.
- Guanosine 3'-phosphate <=> Guanosine. Guanosine 3'-phosphate + H2O <=> Guanosine + Orthophosphate (R02148, EC 3.1.3.6). Catalysed by 2',3'-cyclic-nucleotide 2'-phosphodiesterase / 3'-nucleotidase: ycjM.
- trans-3-Chloroallyl aldehyde <=> trans-3-Chloro-2-propene-1-ol. trans-3-Chloro-2-propene-1-ol + NAD+ <=> trans-3-Chloroallyl aldehyde + NADH + H+ (R05233, EC 1.1.1.1). Catalysed by acetaldehyde dehydrogenase / alcohol dehydrogenase: adhE.
- cis-3-Chloroallyl aldehyde <=> cis-3-Chloro-2-propene-1-ol. cis-3-Chloro-2-propene-1-ol + NAD+ <=> cis-3-Chloroallyl aldehyde + NADH + H+ (R05234, EC 1.1.1.1). Catalysed by acetaldehyde dehydrogenase / alcohol dehydrogenase: adhE.
- Chloroacetic acid <=> Glycolate. Chloroacetic acid + H2O <=> Glycolate + Hydrochloric acid (R05287, EC 3.8.1.2). Catalysed by 2-haloacid dehalogenase: yfnB (LCABL_08750).
- 4-Chlorocatechol <=> 5-Chloro-2-hydroxymuconic semialdehyde. 4-Chlorocatechol + Oxygen <=> 5-Chloro-2-hydroxymuconic semialdehyde (R05406, EC 1.13.11.2). Catalysed by catechol 2,3-dioxygenase: LCABL_13730.
- D-Sorbitol <=> Sorbitol 6-phosphate. Protein N(pi)-phospho-L-histidine + D-Sorbitol <=> Protein histidine + Sorbitol 6-phosphate (R05820, EC 2.7.1.198). Catalysed by glucitol/sorbitol PTS system EIIA component: pthA (LCABL_10220), pts38A (LCABL_29010); glucitol/sorbitol PTS system EIIB component: pts37BC (LCABL_29020); glucitol/sorbitol PTS system EIIC component: pts37C (LCABL_29030).
- Sorbitol 6-phosphate <=> Sorbose 1-phosphate. Sorbitol 6-phosphate + NADP+ <=> Sorbose 1-phosphate + NADPH + H+ (R03234, EC 1.1.1.-). Catalysed by L-sorbose 1-phosphate reductase: sorE (LCABL_04220).
- Sorbitol 6-phosphate <=> D-Fructose 6-phosphate. Sorbitol 6-phosphate + NAD+ <=> D-Fructose 6-phosphate + NADH + H+ (R07133, EC 1.1.1.140). Catalysed by sorbitol-6-phosphate 2-dehydrogenase: srlD1 (LCABL_04110), sorF (LCABL_04240), gutF (LCABL_29060).
- (R)-Lipoate <=> Lipoyl-AMP. ATP + (R)-Lipoate <=> Diphosphate + Lipoyl-AMP (R07770, EC 6.3.1.20). Catalysed by lipoate---protein ligase: lplA1.
- N-Acetyl-D-galactosamine <=> N-Acetyl-D-galactosamine 6-phosphate. N-Acetyl-D-galactosamine + Protein N(pi)-phospho-L-histidine <=> N-Acetyl-D-galactosamine 6-phosphate + Protein histidine (R08366, EC 2.7.1.-). Catalysed by N-acetylgalactosamine PTS system EIIA component: levA (LCABL_04410), mraW (LCABL_28540); N-acetylgalactosamine PTS system EIIB component: agaV (LCABL_28570); N-acetylgalactosamine PTS system EIIC component: PTS-EII (LCABL_28560); N-acetylgalactosamine PTS system EIID component: agaD (LCABL_28550).
- D-Galactosamine <=> D-Galactosamine 6-phosphate. D-Galactosamine + Protein N(pi)-phospho-L-histidine <=> D-Galactosamine 6-phosphate + Protein histidine (R08367, EC 2.7.1.-). Catalysed by N-acetylgalactosamine PTS system EIIA component: levA, mraW.
- 1D-chiro-Inositol <=> 1-Keto-D-chiro-inositol. 1D-chiro-Inositol + NAD+ <=> 1-Keto-D-chiro-inositol + NADH + H+ (R09951, EC 1.1.1.369). Catalysed by myo-inositol 2-dehydrogenase / D-chiro-inositol 1-dehydrogenase: iolG1, iolG2.
- Linamarin <=> Acetone cyanohydrin. Linamarin + H2O <=> Acetone cyanohydrin + beta-D-Glucose (R10040, EC 3.2.1.21). Catalysed by beta-glucosidase: bglB.
- (S)-2-Aminobutanoate <=> 2-Oxobutanoate. (S)-2-Aminobutanoate + 2-Oxoglutarate <=> 2-Oxobutanoate + L-Glutamate (R10991, EC 2.6.1.42). Catalysed by branched-chain amino acid aminotransferase: ilvE.
- (R)-Lipoate <=> Enzyme N6-(lipoyl)lysine. ATP + (R)-Lipoate + [Lipoyl-carrier protein]-L-lysine <=> Protein N6-(lipoyl)lysine + AMP + Diphosphate (R11143, EC 6.3.1.20). Catalysed by lipoate---protein ligase: lplA1.
- Isomaltose <=> D-Glucose. Isomaltose + H2O <=> alpha-D-Glucose + D-Glucose (R01718, EC 3.2.1.10). Catalysed by oligo-1,6-glucosidase: malL, agl2.
- Acyl-[acyl-carrier protein] <=> Acyl phosphate. Acyl-[acyl-carrier protein] + Orthophosphate <=> Acyl phosphate + Acyl-carrier protein (R12240, EC 2.3.1.274). Catalysed by phosphate acyltransferase: plsX (LCABL_18290).
- (R)-Lipoate <=> Lipoylprotein. ATP + (R)-Lipoate + Glycine cleavage system H <=> Lipoylprotein + AMP + Diphosphate (R12433, EC 6.3.1.20). Catalysed by lipoate---protein ligase: lplA1.
- Dihydrolipoate <=> Dihydrolipoyl-AMP. ATP + Dihydrolipoate <=> Dihydrolipoyl-AMP + Diphosphate (R12434). Catalysed by lipoate---protein ligase: lplA1.
- Daidzin <=> Daidzein. Daidzin + H2O <=> Daidzein + beta-D-Glucose (R13051, EC 3.2.1.21). Catalysed by beta-glucosidase: bglB.
- Acyl-[acyl-carrier protein] + Malonyl-[acyl-carrier protein] <=> 3-Oxoacyl-[acyl-carrier protein] + CO2 + Acyl-carrier protein (R02768, EC 2.3.1.179). Catalysed by 3-oxoacyl-[acyl-carrier-protein] synthase II: fabF.

Other genes on the map:
- LCABL_01160: Cation transport ATPase [K01535; EC 7.1.2.1]
- atpB (LCABL_13820): ATP synthase A chain [K02108]
- atpF (LCABL_13840): ATP synthase B chain [K02109]
- atpE (LCABL_13830): ATP synthase C chain [K02110]
- atpA (LCABL_13860): ATP synthase subunit alpha (ATPase subunit alpha) (ATP synthase F1 sector subunit alpha) [K02111; EC 7.1.2.2, 7.2.2.1]
- atpD (LCABL_13880): ATP synthase subunit beta (ATPase subunit beta) (ATP synthase F1 sector subunit beta) [K02112; EC 7.1.2.2, 7.2.2.1]
- atpH (LCABL_13850): H(+)-transporting two-sector ATPase (ATP synthase), delta subunit [K02113]
- atpC (LCABL_13890): ATP synthase epsilon chain (ATP synthase F1 sector epsilon subunit) [K02114]
- atpG (LCABL_13870): ATP synthase gamma chain (ATP synthase F1 sector gamma subunit) [K02115]
- nagB (LCABL_31070): Glucosamine-6-phosphate deaminase (Glucosamine-6-phosphate isomerase) (GNPDA) (GlcN6P deaminase) [K02564; EC 3.5.99.6]
- pbp1B (LCABL_08720): Bifunctional glycosyltransferase/transpeptidase penicillin-binding protein 1B [K03693]
- ndh2 (LCABL_24780): NADH dehydrogenase [K03885; EC 1.6.5.9]
- pbp1A (LCABL_17030): Bifunctional glycosyltransferase/transpeptidase penicillin-binding protein 1A [K05366; EC 2.4.99.28, 3.4.16.4]
- dacA (LCABL_02100): Serine-type D-Ala-D-Ala carboxypeptidase [K07258; EC 3.4.16.4]
- pbp2B1 (LCABL_14990): Bifunctional dimerisation/transpeptidase penicillin-binding 2B [K08724]
- pbp2A (LCABL_19450): Bifunctional glycolsyltransferase/transpeptidase penicillin binding protein 2A [K12555; EC 2.4.99.28, 3.4.16.4]
- pbp2B2 (LCABL_18780): Bifuntional dimerisation/transpeptidase penicillin-binding protein 2B [K21465]

Name of this pathway: Metabolic pathways - Lacticaseibacillus paracasei BL23
KEGG pathway lcb01100

Modules complete in this genome:
- Cysteine biosynthesis, serine => cysteine (M00021)
- C10-C20 isoprenoid biosynthesis, bacteria (M00364)
- Histidine biosynthesis, PRPP => histidine (M00026)
- De novo purine biosynthesis, PRPP + glutamine => IMP (M00048)
- Adenine ribonucleotide biosynthesis, IMP => ADP,ATP (M00049)
- Guanine ribonucleotide biosynthesis, IMP => GDP,GTP (M00050)
- Pyrimidine ribonucleotide biosynthesis, UMP => UDP/UTP,CDP/CTP (M00052)
- Deoxyribonucleotide biosynthesis, ADP/GDP/CDP/UDP => dATP/dGTP/dCTP/dUTP (M00053)
- C1-unit interconversion, prokaryotes (M00140)
- Formaldehyde assimilation, ribulose monophosphate pathway (M00345)
- Glycolysis, core module involving three-carbon compounds (M00002)
- Gluconeogenesis, oxaloacetate => fructose-6P (M00003)
- PRPP biosynthesis, ribose-5P => PRPP (M00005)
- Pentose phosphate pathway, oxidative phase, glucose-6P => ribulose-5P (M00006)
- Glycolysis (Embden-Meyerhof pathway), glucose => pyruvate (M00001)
- Lysine biosynthesis, acetyl-DAP pathway, aspartate => lysine (M00525)
- Proline biosynthesis, glutamate => proline (M00015)
- Threonine biosynthesis, aspartate => homoserine => threonine (M00018)
- Coenzyme A biosynthesis, pantothenate => CoA (M00120)
- UDP-Glc biosynthesis, Glc => UDP-Glc (M00549)
- Ascorbate degradation, ascorbate => D-xylulose-5P (M00550)
- Galactose degradation, Leloir pathway, galactose => alpha-D-glucose-1P (M00632)
- UDP-Gal biosynthesis, Gal => UDP-Gal (M00554)
- F-type ATPase, prokaryotes and chloroplasts (M00157)
- Phosphate acetyltransferase-acetate kinase pathway, acetyl-CoA => acetate (M00579)
- Pentose phosphate pathway, archaea, fructose-6P => ribose-5P (M00580)
- Fatty acid biosynthesis, initiation (M00082)
- Fatty acid biosynthesis, elongation (M00083)
- Pyruvate oxidation, pyruvate => acetyl-CoA (M00307)
- dTDP-L-Rha biosynthesis, Glc-1P => dTDP-L-Rha (M00793)
- Glycogen biosynthesis, glucose-1P => glycogen/starch (M00854)
- Pyrimidine deoxyribonucleotide biosynthesis, UDP => dTTP (M00938)
- UDP-GlcNAc biosynthesis, prokaryotes, Fru-6P => UDP-GlcNAc (M00909)
- Thiamine salvage pathway, HMP/HET => TMP (M00899)
- UDP-MurNAc biosynthesis, Fru-6P => UDP-MurNAc (M00995)

Related pathways:
- Glycolysis / Gluconeogenesis; Citrate cycle (TCA cycle); Pentose phosphate pathway; Pentose and glucuronate interconversions; Fructose and mannose metabolism; Galactose metabolism; Ascorbate and aldarate metabolism; Fatty acid biosynthesis; Fatty acid degradation; Mycolic acid biosynthesis; Oxidative phosphorylation; Arginine biosynthesis; Purine metabolism; Pyrimidine metabolism; Alanine, aspartate and glutamate metabolism; Glycine, serine and threonine metabolism; Monobactam biosynthesis; Cysteine and methionine metabolism; Valine, leucine and isoleucine degradation; Valine, leucine and isoleucine biosynthesis; Lysine biosynthesis; Lysine degradation; Arginine and proline metabolism; Carbapenem biosynthesis; Histidine metabolism; Tyrosine metabolism; Chlorocyclohexane and chlorobenzene degradation; Benzoate degradation; Tryptophan metabolism; Phenylalanine, tyrosine and tryptophan biosynthesis; Taurine and hypotaurine metabolism; Selenocompound metabolism; Cyanoamino acid metabolism; D-Amino acid metabolism; Glutathione metabolism; Starch and sucrose metabolism; Other glycan degradation; Amino sugar and nucleotide sugar metabolism; Streptomycin biosynthesis; Polyketide sugar unit biosynthesis; Acarbose and validamycin biosynthesis; O-Antigen nucleotide sugar biosynthesis; Peptidoglycan biosynthesis; Teichoic acid biosynthesis; Glycerolipid metabolism; Inositol phosphate metabolism; Glycerophospholipid metabolism; Sphingolipid metabolism; Pyruvate metabolism; Xylene degradation; Chloroalkane and chloroalkene degradation; Naphthalene degradation; Glyoxylate and dicarboxylate metabolism; Propanoate metabolism; Butanoate metabolism; C5-Branched dibasic acid metabolism; One carbon pool by folate; Methane metabolism; Carbon fixation by Calvin cycle; Other carbon fixation pathways; Thiamine metabolism; Riboflavin metabolism; Vitamin B6 metabolism; Nicotinate and nicotinamide metabolism; Pantothenate and CoA biosynthesis; Biotin metabolism; Lipoic acid metabolism; Folate biosynthesis; Porphyrin metabolism; Terpenoid backbone biosynthesis; Nitrogen metabolism; Sulfur metabolism; Degradation of flavonoids; Biosynthesis of various plant secondary metabolites
